KBase model GCF_000147835.2: beta-Alanine metabolism
Organism: Sphingobium chlorophenolicum L-1
5 reactions and 54 genes.
The model file names no subsystems; reactions are grouped by the subsystem or pathway that their identifiers have in BiGG, VMH, KEGG or MetaCyc, so a group may be only a fragment of its pathway.

1. 3-Oxopropanoate:NAD+ oxidoreductase (decarboxylating, CoA-acetylating) (rxn00501_c0), EC 1.2.1.18, 1.2.1.27
   NAD + CoA + 3-Oxopropanoate ⇌ NADH + CO2 + Acetyl-CoA  (cytosol)
   Genes: SPHCH_RS16770
   KEGG R00705

2. 3-Hydroxypropionyl-CoA hydro-lyase (rxn02181_c0), EC 4.2.1.116, 4.2.1.17
   3-Hydroxypropanoyl-CoA ⇌ H2O + Acrylyl-CoA  (cytosol)
   Genes: SPHCH_RS17970 and SPHCH_RS00860 and SPHCH_RS10605 and SPHCH_RS10740 and SPHCH_RS19520 and SPHCH_RS17425 and SPHCH_RS00855 and SPHCH_RS16175 and SPHCH_RS10685 and SPHCH_RS02990 and SPHCH_RS16145 and SPHCH_RS18115 and SPHCH_RS19820 and SPHCH_RS17890 and SPHCH_RS19885 and SPHCH_RS19835 and SPHCH_RS02935 and SPHCH_RS18110 and SPHCH_RS16495 and SPHCH_RS19770 and SPHCH_RS16840 and SPHCH_RS06805 and SPHCH_RS14875 and SPHCH_RS17955 and SPHCH_RS00500 and SPHCH_RS18180 and SPHCH_RS02950 and SPHCH_RS05030 and SPHCH_RS15295 and SPHCH_RS19375 and SPHCH_RS16220 and SPHCH_RS10635 and SPHCH_RS15335 and SPHCH_RS18250 and SPHCH_RS01600 and SPHCH_RS00920 and SPHCH_RS17805 and SPHCH_RS19865
   KEGG R03045

3. L-Alanine:3-oxopropanoate aminotransferase (rxn00656_c0), EC 2.6.1.18
   L-Alanine + 3-Oxopropanoate → Pyruvate + beta-Alanine  (cytosol)
   KEGG R00907

4. 3-aminopropanal:NAD+ oxidoreductase (rxn00653_c0), EC 1.2.1.-, 1.2.1.19, 1.2.1.3
   NADH + 2 H+ + beta-Alanine ⇌ H2O + NAD + 3-Aminopropanal  (cytosol)
   Genes: SPHCH_RS02295 and SPHCH_RS10700 and SPHCH_RS19555 and SPHCH_RS09335 and SPHCH_RS20875 and SPHCH_RS00835 and SPHCH_RS16185 and SPHCH_RS10665 and SPHCH_RS18875 and SPHCH_RS04965 and SPHCH_RS20145 and SPHCH_RS19100 and SPHCH_RS16825 and SPHCH_RS20190
   KEGG R00904

5. (R)-Pantoate:beta-alanine ligase (AMP-forming) (rxn01791_c0), EC 6.3.2.1
   ATP + beta-Alanine + Pantoate → PPi + AMP + 2 H+ + PAN  (cytosol)
   Genes: SPHCH_RS11155
   KEGG R02473